Transport, Golgi apparatus in an organism or community that the file does not name
Subsystem of RECON4_modified (SysBioChalmers/EnzymeConstrained_humanModels), a genome-scale metabolic model of an organism or community that the file does not name. It holds 98 reactions and 31 genes.

reaction | equation | compartment | EC | gene rule | PMID
HMR_0652 | CDP-ethanolamine [cytosol] <=> CDP-ethanolamine [Golgi apparatus] | several | - | - | -
HMR_0717 | CMP [cytosol] <=> CMP [Golgi apparatus] | several | - | - | -
HMR_0731 | ceramide pool [cytosol] => ceramide pool [Golgi apparatus] | several | - | - | -
HMR_0732 | CoA [cytosol] <=> CoA [Golgi apparatus] | several | - | - | -
HMR_0734 | PC-LD pool [cytosol] <=> PC-LD pool [Golgi apparatus] | several | - | - | -
HMR_4892 | H2O [cytosol] <=> H2O [Golgi apparatus] | several | - | - | -
HMR_4902 | O2 [cytosol] <=> O2 [Golgi apparatus] | several | - | - | -
HMR_4955: HMR 4955 | disialyl-T antigen [Golgi apparatus] => disialyl-T antigen [cytosol] | several | - | - | -
HMR_6577 | PI pool [cytosol] <=> PI pool [Golgi apparatus] | several | - | - | -
HMR_6578 | ATP [cytosol] <=> ATP [Golgi apparatus] | several | - | ARCN1 or COPE or COPA or COPB1 or COPG2 or COPG1 or COPB2 | -
HMR_7201 | Xyl-L-Ser [endoplasmic reticulum] => Xyl-L-Ser [Golgi apparatus] | several | - | - | -
HMR_7431: HMR 7431 | L-serine [cytosol] <=> L-serine [Golgi apparatus] | several | - | - | -
HMR_7435 | UDP-N-acetylglucosamine [cytosol] => UDP-N-acetylglucosamine [Golgi apparatus] | several | - | - | -
HMR_7434 | UDP-N-acetylglucosamine [cytosol] + UMP [Golgi apparatus] <=> UDP-N-acetylglucosamine [Golgi apparatus] + UMP [cytosol] | several | - | SLC35D2 | -
HMR_0917 | UMP [cytosol] => UMP [Golgi apparatus] | several | - | - | -
HMR_0918 | UDP-galactose [cytosol] + UMP [Golgi apparatus] <=> UDP-galactose [Golgi apparatus] + UMP [cytosol] | several | - | SLC35A3 or SLC35D2 or SLC35B4 | -
HMR_4125 | UDP-xylose [cytosol] + UMP [Golgi apparatus] <=> UDP-xylose [Golgi apparatus] + UMP [cytosol] | several | - | SLC35B4 | -
HMR_7204 | UDP-glucuronate [cytosol] + UMP [Golgi apparatus] <=> UDP-glucuronate [Golgi apparatus] + UMP [cytosol] | several | - | - | -
HMR_7433 | UDP-N-acetyl-D-galactosamine [cytosol] + UMP [Golgi apparatus] <=> UDP-N-acetyl-D-galactosamine [Golgi apparatus] + UMP [cytosol] | several | - | SLC35A2 | -
HMR_8857 | UDP-glucose [cytosol] + UMP [Golgi apparatus] <=> UDP-glucose [Golgi apparatus] + UMP [cytosol] | several | - | SLC35A3 or SLC35D2 or SLC35B4 | -
HMR_7437: HMR 7437 | sialyl-Tn antigen [Golgi apparatus] => sialyl-Tn antigen [cytosol] | several | - | - | -
HMR_7675 | glucose [cytosol] <=> glucose [Golgi apparatus] | several | - | SLC2A1 | -
HMR_7693 | CMP [Golgi apparatus] + CMP-N-acetylneuraminate [cytosol] <=> CMP [cytosol] + CMP-N-acetylneuraminate [Golgi apparatus] | several | - | SLC35A1 | -
HMR_7694 | H+ [cytosol] + K+ [Golgi apparatus] <=> H+ [Golgi apparatus] + K+ [cytosol] | several | - | SLC9A7 or SLC9A8 | -
HMR_7695 | H+ [cytosol] + Na+ [Golgi apparatus] <=> H+ [Golgi apparatus] + Na+ [cytosol] | several | - | SLC9A7 or SLC9A8 | -
HMR_7740 | PAPS [cytosol] <=> PAPS [Golgi apparatus] | several | - | SLC35B2 | -
HMR_7743 | GDP [cytosol] + H+ [cytosol] <=> GDP [Golgi apparatus] + H+ [Golgi apparatus] | several | - | KPNA6 or XPO7 or XPO6 | -
HMR_7759 | citrulline [cytosol] <=> citrulline [Golgi apparatus] | several | - | SFXN3 | -
HMR_7761 | dopamine [cytosol] <=> dopamine [Golgi apparatus] | several | - | SLC29A4 | -
HMR_7793 | H+ [cytosol] <=> H+ [Golgi apparatus] | several | - | - | -
HMR_8084: HMR 8084 | cGMP [cytosol] <=> cGMP [Golgi apparatus] | several | - | - | -
HMR_8086: HMR 8086 | cAMP [cytosol] <=> cAMP [Golgi apparatus] | several | - | - | -
HMR_8145 | LacCer pool [cytosol] <=> LacCer pool [Golgi apparatus] | several | - | - | -
HMR_8146 | glucosylceramide pool [cytosol] <=> glucosylceramide pool [Golgi apparatus] | several | - | COL4A3BP | -
HMR_8153 | gal-glcnac-gal-globoside [cytosol] <=> gal-glcnac-gal-globoside [Golgi apparatus] | several | - | - | -
HMR_8157 | sialyl(1,3)-sialyl(2,6)-galactosylgloboside [cytosol] <=> sialyl(1,3)-sialyl(2,6)-galactosylgloboside [Golgi apparatus] | several | - | - | -
HMR_8160 | sialyl(2,3)-sialyl(2,6)-galactosylgloboside [cytosol] <=> sialyl(2,3)-sialyl(2,6)-galactosylgloboside [Golgi apparatus] | several | - | - | -
HMR_8163 | disialylgalactosylgloboside [cytosol] <=> disialylgalactosylgloboside [Golgi apparatus] | several | - | - | -
HMR_8193 | N-acetylgalactosamine [cytosol] <=> N-acetylgalactosamine [Golgi apparatus] | several | - | - | -
HMR_8195 | beta-GalNAc-globoside [cytosol] <=> beta-GalNAc-globoside [Golgi apparatus] | several | - | - | -
HMR_8199 | alpha-GalNAc-globoside [cytosol] <=> alpha-GalNAc-globoside [Golgi apparatus] | several | - | - | -
HMR_8205 | D-galactosyl-N-acylsphingosine [cytosol] <=> D-galactosyl-N-acylsphingosine [Golgi apparatus] | several | - | - | -
HMR_8207 | sulfatide galactocerebroside [cytosol] <=> sulfatide galactocerebroside [Golgi apparatus] | several | - | - | -
HMR_8213 | digalactosylceramidesulfate [cytosol] <=> digalactosylceramidesulfate [Golgi apparatus] | several | - | - | -
HMR_8215 | digalactosylceramide [cytosol] <=> digalactosylceramide [Golgi apparatus] | several | - | - | -
HMR_8222 | fucosyl-galactosylgloboside [cytosol] <=> fucosyl-galactosylgloboside [Golgi apparatus] | several | - | - | -
HMR_8230 | 9-O-acetylated-GD3 [cytosol] <=> 9-O-acetylated-GD3 [Golgi apparatus] | several | - | - | -
HMR_8232 | 9-O-acetylated-GT3 [cytosol] <=> 9-O-acetylated-GT3 [Golgi apparatus] | several | - | - | -
HMR_8241 | SM pool [cytosol] <=> SM pool [Golgi apparatus] | several | - | - | -
HMR_8243 | phosphocholine [cytosol] <=> phosphocholine [Golgi apparatus] | several | - | - | -
HMR_8252 | galgalgalthcrm heparan sulfate [cytosol] <=> galgalgalthcrm heparan sulfate [Golgi apparatus] | several | - | - | -
HMR_8259 | F1alpha [Golgi apparatus] <=> F1alpha [lysosome] | several | - | - | -
HMR_8265 | fucacgalfucgalacglcgalgluside heparan sulfate [cytosol] <=> fucacgalfucgalacglcgalgluside heparan sulfate [Golgi apparatus] | several | - | - | -
HMR_8269 | fucgalfucgalacglcgalgluside heparan sulfate [cytosol] <=> fucgalfucgalacglcgalgluside heparan sulfate [Golgi apparatus] | several | - | - | -
HMR_8272 | glycolipid [cytosol] <=> glycolipid [Golgi apparatus] | several | - | - | -
HMR_8282 | galfuc12gal14acglcgalgluside heparan sulfate [cytosol] <=> galfuc12gal14acglcgalgluside heparan sulfate [Golgi apparatus] | several | - | - | -
HMR_8289 | type III A glycolipid [cytosol] <=> type III A glycolipid [Golgi apparatus] | several | - | - | -
HMR_8296 | type IIIAb [cytosol] <=> type IIIAb [Golgi apparatus] | several | - | - | -
HMR_8299 | galfucgalacglcgal14acglcgalgluside heparan sulfate [cytosol] <=> galfucgalacglcgal14acglcgalgluside heparan sulfate [Golgi apparatus] | several | - | - | -
HMR_8303 | galgalfucfucgalacglcgalacglcgal14acglcgalgluside heparan sulfate [cytosol] <=> galgalfucfucgalacglcgalacglcgal14acglcgalgluside heparan sulfate [Golgi apparatus] | several | - | - | -
HMR_8310 | fucfucfucgalacglc13galacglcgal14acglcgalgluside heparan sulfate [cytosol] <=> fucfucfucgalacglc13galacglcgal14acglcgalgluside heparan sulfate [Golgi apparatus] | several | - | - | -
HMR_8312 | fucfuc132galacglcgal14acglcgalgluside heparan sulfate [cytosol] <=> fucfuc132galacglcgal14acglcgalgluside heparan sulfate [Golgi apparatus] | several | - | - | -
HMR_8314 | fucfucfucgalacglcgal14acglcgalgluside heparan sulfate [cytosol] <=> fucfucfucgalacglcgal14acglcgalgluside heparan sulfate [Golgi apparatus] | several | - | - | -
HMR_8320 | IV3Neu5Ac,III4Fuc-Lc4Cer [cytosol] <=> IV3Neu5Ac,III4Fuc-Lc4Cer [Golgi apparatus] | several | - | - | -
HMR_8323 | lacto-N-fucopentaosyl-III-ceramide [cytosol] <=> lacto-N-fucopentaosyl-III-ceramide [Golgi apparatus] | several | - | - | -
HMR_8328 | 3,8-LD1 [cytosol] <=> 3,8-LD1 [Golgi apparatus] | several | - | - | -
HMR_8335 | III3Fuc-nLc6Cer [cytosol] <=> III3Fuc-nLc6Cer [Golgi apparatus] | several | - | - | -
HMR_8338 | VI3NeuAc-nLc6Cer [cytosol] <=> VI3NeuAc-nLc6Cer [Golgi apparatus] | several | - | - | -
HMR_8496 | acetate [cytosol] <=> acetate [Golgi apparatus] | several | - | SLC16A12 or SLC16A9 or SLC16A13 | -
HMR_8524 | choline [cytosol] <=> choline [Golgi apparatus] | several | - | - | -
HMR_8527 | PE-LD pool [cytosol] <=> PE-LD pool [Golgi apparatus] | several | - | - | -
HMR_8673 | CO2 [cytosol] <=> CO2 [Golgi apparatus] | several | - | - | -
HMR_8793 | PAP [Golgi apparatus] => PAP [cytosol] | several | - | - | -
HMR_8834 | Pi [Golgi apparatus] => Pi [cytosol] | several | - | - | -
HMR_8856 | UDP-galactose [cytosol] => UDP-galactose [Golgi apparatus] | several | - | - | -
HMR_8874 | IV3NeuAc,III3Fuc-nLc4Cer [cytosol] <=> IV3NeuAc,III3Fuc-nLc4Cer [Golgi apparatus] | several | - | - | -
HMR_8880 | GD1beta [cytosol] <=> GD1beta [Golgi apparatus] | several | - | - | -
HMR_8882 | GD1c [cytosol] <=> GD1c [Golgi apparatus] | several | - | - | -
HMR_8895 | GP1calpha [cytosol] <=> GP1calpha [Golgi apparatus] | several | - | - | -
HMR_8897 | GP1c [cytosol] <=> GP1c [Golgi apparatus] | several | - | - | -
HMR_8900 | GQ1balpha [cytosol] <=> GQ1balpha [Golgi apparatus] | several | - | - | -
HMR_8902 | GQ1b [cytosol] <=> GQ1b [Golgi apparatus] | several | - | - | -
HMR_8904 | GT1a [cytosol] <=> GT1a [Golgi apparatus] | several | - | - | -
HMR_8920 | mannose [Golgi apparatus] => mannose [cytosol] | several | - | - | -
HMR_9199 | zinc [cytosol] => zinc [Golgi apparatus] | several | - | SLC30A6 or SLC30A7 | -
HMR_9664 | 1,2-diacylglycerol-LD-TAG pool [Golgi apparatus] => 1,2-diacylglycerol-LD-TAG pool [cytosol] | several | - | - | -
HMR_9665: HMR 9665 | AMP [Golgi apparatus] <=> AMP [cytosol] | several | - | - | -
HMR_9666 | phosphatidate-LD-PC pool [Golgi apparatus] => phosphatidate-LD-PC pool [cytosol] | several | - | - | -
HMR_9667: HMR 9667 | n5m2masn [Golgi apparatus] <=> n5m2masn [cytosol] | several | - | - | -
HMR_9668 | glcnac-alpha-1,4-core 2 [Golgi apparatus] <=> glcnac-alpha-1,4-core 2 [cytosol] | several | - | - | -
HMR_9669: HMR 9669 | core 5 [Golgi apparatus] <=> core 5 [cytosol] | several | - | - | -
HMR_9670: HMR 9670 | core 7 [Golgi apparatus] <=> core 7 [cytosol] | several | - | - | -
HMR_9671: HMR 9671 | core 8 [Golgi apparatus] <=> core 8 [cytosol] | several | - | - | -
HMR_4313 | D-glucitol [cytosol] <=> D-glucitol [Golgi apparatus] | several | - | ARCN1 or COPE or COPA or COPB1 or COPG2 or COPG1 or COPB2 | -
HMR_1916: HMR 1916 | cholesterol [cytosol] <=> cholesterol [Golgi apparatus] | several | - | HDLBP or NPC1 | -
HMR_8661 | ATP [cytosol] + cholesterol [Golgi apparatus] + H2O [cytosol] => ADP [cytosol] + cholesterol [cytosol] + Pi [cytosol] | several | - | ABCA1 | -
HMR_7331 | GMP [cytosol] <=> GMP [Golgi apparatus] | several | - | - | -
HMR_7733 | GDP-L-fucose [cytosol] + GMP [Golgi apparatus] <=> GDP-L-fucose [Golgi apparatus] + GMP [cytosol] | several | - | SLC35C1 | -